One subsystem of AGORA2 Helicobacter pylori Puno120, a genome-scale metabolic model of Helicobacter pylori Puno120, version 2.01: 8 reactions and 8 genes.
Reactions are grouped by the subsystem they have in other AGORA2 strains.

- Fe2+ + Protoporphyrin => 2 H+ + Protoheme in the cytoplasm. Ferrochelatase, Cytosol, encoded by HPPN120_RS05030.
- L-Glutamate 1-semialdehyde <=> 5-Amino-4-oxopentanoate in the cytoplasm. glutamate-1-semialdehyde aminotransferase (EC 5.4.3.8), encoded by HPPN120_RS01505.
- 2 5-Amino-4-oxopentanoate => 2 H2O + H+ + Porphobilinogen in the cytoplasm. Porphobilinogen Synthase (EC 4.2.1.24), encoded by HPPN120_RS00800.
- H2O + 4 Porphobilinogen => Hydroxymethylbilane + 4 Ammonium in the cytoplasm. Hydroxymethylbilane Synthase (EC 2.5.1.61, 4.3.1.8), encoded by HPPN120_RS01165.
- Hydroxymethylbilane => H2O + Uroporphyrinogen III in the cytoplasm. Uroporphyrinogen-Iii Synthase (EC 4.2.1.75), encoded by WP_014536971.1 or HPPN120_RS05805.
- 4 H+ + Uroporphyrinogen III => 4 CO2 + Coproporphyrinogen III in the cytoplasm. Uroporphyrinogen Decarboxylase (Uroporphyrinogen Iii) (EC 4.1.1.37), encoded by HPPN120_RS02870.
- Coproporphyrinogen III + 2 H+ + O2 => 2 CO2 + 2 H2O + Protoporphyrinogen IX in the cytoplasm. Coproporphyrinogen Oxidase (O2 Required) (EC 1.3.3.3), encoded by HPPN120_RS05815.
- UroporphyrinogenI + 4 H+ => 4 CO2 + Coproporphyrinogen I in the cytoplasm. uroporphyrinogen decarboxylase (uroporphyrinogen I) (EC 4.1.1.37), encoded by HPPN120_RS02870.

Subsystem: Heme synthesis